One subsystem of Enterococcus faecium 504 (maitevs/proyecto_redes), a genome-scale metabolic model of Enterococcus faecium 504: 36 reactions and 35 genes.
The model file names no subsystems; reactions are grouped by the subsystem or pathway that their identifiers have in BiGG, VMH, KEGG or MetaCyc, so a group may be only a fragment of its pathway.

reaction | equation | compartment | EC | gene rule | PMID
Trichloroethanol:NAD+ Oxidoreductase | Proton + Chloral Hydrate + Nicotinamide adenine dinucleotide - reduced -> Water + Trichloroethanol + Nicotinamide adenine dinucleotide | cytosol | - | WP_002317076.1 or WP_002299903.1 or E6A31_RS02965 [WP_002287048_1] or HMPREF1347_RS12175 | -
2-carboxybenzaldehyde dehydrogenase | Water + Nicotinamide adenine dinucleotide + O-Formylbenzoic acid <-> 2 Proton + Nicotinamide adenine dinucleotide - reduced + Phthalate | cytosol | - | HMPREF1347_RS15485 or E6A31_RS02070 [WP_002286873_1] | -
Cis-3-Chloro-2-propene-1-ol:NAD+ oxidoreductase | Cis-3-chloro-2-propene-1-ol + Nicotinamide adenine dinucleotide <-> Cis-3-chloroallyl aldehyde + Proton + Nicotinamide adenine dinucleotide - reduced | cytosol | - | WP_002317076.1 or WP_002299903.1 or E6A31_RS02965 [WP_002287048_1] or HMPREF1347_RS12175 | -
Dichloromethane chloride-lyase (chloride-hydrolysing) | Water + Dichloromethane <-> Formaldehyde + 2 Chloride + 2 Proton | cytosol | - | E6A31_RS11670 [WP_002289849_1] or HMPREF1347_RS06075 | -
2-chloro-2,5-dihydro-5-oxofuran-2-acetate lyase | 2,3,5-Trichloro-cis,cis-muconate <-> Chloride + 2,5-Dichloro-carboxymethylenebut-2-en-4-olide | cytosol | - | WP_002376837.1 or WP_002375953.1 or WP_002376294.1 | -
3-Chloro-cis,cis-muconate cycloisomerisation | 3-Chloro-cis,cis-muconate <-> Chloride + 4-Carboxymethylenebut-2-en-4-olide | cytosol | - | WP_002376294.1 or WP_002375953.1 or WP_002376837.1 | -
2,5-Dichloro-cis,cis-muconate synthase | Chloride + Trans-2-chlorodienelactone <-> 2,5-Dichloro-cis,cis-muconate | cytosol | - | WP_002375953.1 or WP_002376837.1 or WP_002376294.1 | -
Formaldehyde:NAD+ oxidoreductase (mycothiol-formylating) | Formaldehyde + Mycothiol + Nicotinamide adenine dinucleotide <-> Proton + Nicotinamide adenine dinucleotide - reduced + S-Formylmycothiol | cytosol | - | HMPREF1347_RS15485 or E6A31_RS02070 [WP_002286873_1] | -
5,6-dihydro-5-fluorouracil amidohydrolase | 5,6-Dihydro-5-fluorouracil + Water <-> Alpha-Fluoro-beta-ureidopropionic acid + Proton | cytosol | - | HMPREF1347_RS12885 | -
5-deoxy-5-fluorocytidine aminohydrolase | 5-Deoxy-5-fluorocytidine + Water + Proton <-> 5-Deoxy-5-fluorouridine + Ammonium | cytosol | - | HMPREF1347_RS12525 | -
5-fluorouridine monophosphate:diphosphate phospho-alpha-D-ribosyl-transferase | 5-Fluorouracil + 5-Phospho-alpha-D-ribose 1-diphosphate <-> 5-Fluorouridine monophosphate + Diphosphate | cytosol | - | purF [WP_002299010_1] or HMPREF1347_RS03870 | -
4-Hydroxymethylsalicylaldehyde: NAD+ Oxidoreductase | 2-Hydroxy-4-hydroxymethyl-benzaldehyde + Water + Nicotinamide adenine dinucleotide <-> 4-Hydroxymethylsalicylate + 2 Proton + Nicotinamide adenine dinucleotide - reduced | cytosol | - | HMPREF1347_RS15485 or E6A31_RS02070 [WP_002286873_1] | -
1-Hydroxy-2-naphthaldehyde: NAD+ Oxidoreductase | 1-Hydroxy-2-naphthaldehyde + Water + Nicotinamide adenine dinucleotide <-> 1-Hydroxy-2-naphthoate + 2 Proton + Nicotinamide adenine dinucleotide - reduced | cytosol | - | E6A31_RS02070 [WP_002286873_1] or HMPREF1347_RS15485 | -
4-hydroxy-5-phenyltetrahydro-1,3-oxazin-2-one:NAD+ oxidoreductase | 4-Hydroxy-5-phenyltetrahydro-1,3-oxazin-2-one + Nicotinamide adenine dinucleotide <-> 5-Phenyl-1,3-oxazinane-2,4-dione + Proton + Nicotinamide adenine dinucleotide - reduced | cytosol | - | HMPREF1347_RS12175 or WP_002299903.1 or E6A31_RS02965 [WP_002287048_1] or WP_002317076.1 | -
ATP:5-methyldeoxycytidine-5-phosphate phosphotransferase | ATP-energy + Deoxy-5-methylcytidylate + Proton <-> ADP + 5-Methyldeoxycytidine diphosphate | cytosol | - | pyrH [WP_002293877_1] | -
3-Methylsalicylaldehyde: NAD+ Oxidoreductase | Water + 2-Hydroxy-3-methylbenzaldehyde + Nicotinamide adenine dinucleotide <-> 3-Methylsalicylate + 2 Proton + Nicotinamide adenine dinucleotide - reduced | cytosol | - | E6A31_RS02070 [WP_002286873_1] or HMPREF1347_RS15485 | -
1-Naphthaldehyde: NAD+ Oxidoreductase | 1-Naphthaldehyde + Water + Nicotinamide adenine dinucleotide <-> Alpha-Naphthoic acid + 2 Proton + Nicotinamide adenine dinucleotide - reduced | cytosol | - | HMPREF1347_RS15485 or E6A31_RS02070 [WP_002286873_1] | -
2-Naphthaldehyde: NAD+ Oxidoreductase | 2-Naphthaldehyde + Water + Nicotinamide adenine dinucleotide <-> Beta-Naphthoic acid + 2 Proton + Nicotinamide adenine dinucleotide - reduced | cytosol | - | HMPREF1347_RS15485 or E6A31_RS02070 [WP_002286873_1] | -
Penicillin hydrolase | Water + Penicillin <-> Proton + Penicilloic acid | cytosol | - | HMPREF1347_RS12885 | -
Penicillin G Hydrolase | Water + Penicillin G -> Benzylpenicilloic acid + Proton | cytosol | - | HMPREF1347_RS12885 | -
2-phenyl-1,3-propanediol monocarbamate:NAD+ oxidoreductase | 2-Phenyl-1,3-propanediol monocarbamate + Nicotinamide adenine dinucleotide <-> 3-Carbamoyl-2-phenylpropionaldehyde + Proton + Nicotinamide adenine dinucleotide - reduced | cytosol | - | WP_002317076.1 or HMPREF1347_RS12175 or E6A31_RS02965 [WP_002287048_1] or WP_002299903.1 | -
Trans-3-Chloro-2-propene-1-ol:NAD+ oxidoreductase | Nicotinamide adenine dinucleotide + Trans-3-chloro-2-propene-1-ol <-> Proton + Nicotinamide adenine dinucleotide - reduced + Trans-3-chloroallyl aldehyde | cytosol | - | WP_002317076.1 or E6A31_RS02965 [WP_002287048_1] or WP_002299903.1 or HMPREF1347_RS12175 | -
6-thioinosine 5-monophosphate:NAD+ oxidoreductase | 6-Thioinosine 5-monophosphate + Water + Nicotinamide adenine dinucleotide <-> 6-Thioxanthine 5-monophosphate + Proton + Nicotinamide adenine dinucleotide - reduced | cytosol | - | guaB [WP_002295264_1] | -
ATP:viomycin O-phosphotransferase | ATP-energy + Viomycin <-> ADP + Proton + O-Phosphoviomycin | cytosol | - | WP_002376439.1 or WP_002318552.1 or WP_002377305.1 or WP_002376233.1 or E6A31_RS04595 [WP_002295336_1] or HMPREF1347_RS13835 | -
Cyromazine hydrolase | Cyclopropylmelamine + Water + Proton <-> N-Cyclopropylammeline + Ammonium | cytosol | - | HMPREF1347_RS03700 | -
N-Cyclopropylammeline Hydrolase | N-Cyclopropylammeline + Water + Proton <-> N-Cyclopropylammelide + Ammonium | cytosol | - | HMPREF1347_RS03700 | -
N-Cyclopropylammelide Hydrolase | N-Cyclopropylammelide + Water + Proton <-> Cyanuric acid + Cyclopropylamine | cytosol | - | HMPREF1347_RS03700 | -
Cephalosporin-C acetylhdrolase | Cephalosporin C + Water <-> Acetate + Deacetylcephalosporin C + Proton | cytosol | - | WP_002377652.1 | -
Paraoxon Hydrolase | Water + Paraoxon <-> 2 Proton + 4-nitrophenolate + Diethylphosphoric acid | cytosol | - | HMPREF1347_RS16035 or WP_002377794.1 | -
Parathion Hydrolase | Water + Parathion <-> 4-nitrophenolate + Diethylthiophosphoric acid + 2 Proton | cytosol | - | WP_002377794.1 or HMPREF1347_RS16035 | -
2-hydroxybiphenyl-2-sulfinate sulfohydrolase | Water + 2-(2-Hydroxyphenyl)benzenesulfinate <-> 2-Hydroxybiphenyl + Proton + Sulfite | cytosol | - | WP_002302020.1 | -
N-Formimino-L-aspartate hydroxylase | N-Formimino-L-aspartate <-> Water + Imidazolone acetate | cytosol | - | HMPREF1347_RS10030 | -
2-Hydroxy-cyclohexan-1-one amidohydrolase | Epsilon-Caprolactam + Water <-> 6-Aminohexanoate | cytosol | - | HMPREF1347_RS10030 | -
ATP:streptomycin 6-phosphotransferase | ATP-energy + Streptomycin <-> ADP + Streptomycin 6-phosphate + Proton | cytosol | - | HMPREF1347_RS12205 or HMPREF1347_RS07775 or WP_002376162.1 or WP_002317095.1 or HMPREF1347_RS07445 | -
5-fluoromuconolactone lyase (decyclizing) | 2-Fluoro-cis,cis-muconate + Proton <-> 5-Fluoromuconolactone | cytosol | - | WP_002376837.1 or WP_002375953.1 or WP_002376294.1 | -
2,3-Dihydroxybenzoate carboxy-lyase | 2,3-Dihydroxybenzoate <-> Pyrocatechol + Carbon dioxide | cytosol | - | budA [WP_002289619_1] | -

Genes: WP_002317076.1, WP_002299903.1, E6A31_RS02965, HMPREF1347_RS12175, HMPREF1347_RS15485, E6A31_RS02070, E6A31_RS11670, HMPREF1347_RS06075, HMPREF1347_RS12885, HMPREF1347_RS12525, purF, HMPREF1347_RS03870, pyrH, guaB, WP_002376439.1, WP_002318552.1, WP_002377305.1, WP_002376233.1, E6A31_RS04595, HMPREF1347_RS13835, HMPREF1347_RS03700, WP_002377652.1, HMPREF1347_RS16035, WP_002377794.1, WP_002302020.1, HMPREF1347_RS10030, HMPREF1347_RS12205, HMPREF1347_RS07775, WP_002376162.1, WP_002317095.1, HMPREF1347_RS07445, WP_002376837.1, WP_002375953.1, WP_002376294.1, budA

Subsystem: Xenobiotics metabolism